Phenylalanine metabolism in Bartonella henselae
Subsystem of 38323.36 (emmamglass/PATHGENN), a genome-scale metabolic model of Bartonella henselae. It holds 11 reactions and 13 genes.
The model file names no subsystems; reactions are grouped by the subsystem or pathway that their identifiers have in BiGG, VMH, KEGG or MetaCyc, so a group may be only a fragment of its pathway.
The model names genes by KEGG entries, such as bhn:PRJBM_00838. These are probably homologs, not this organism's own genes.

- (3S)-3-Hydroxyadipyl-CoA ⇌ 5-Carboxy-2-pentenoyl-CoA + H2O in the cytosol. 2,3-Dehydroadipyl-Coa Hydratase (EC 4.2.1.17), encoded by bhn:PRJBM_00838 or bals:HWV54_00545 or dex:HWD60_13890.
- (5Z)-7-carboxy-3-oxohept-5-enoyl-CoA + CoA ⇌ Acetyl-CoA + 5-Carboxy-2-pentenoyl-CoA in the cytosol. 3-oxo-5,6-dehydrosuberyl-CoA thiolase (EC 2.3.1.16), encoded by aalg:AREALGSMS7_02917.
- 2-Oxepin-2(3H)-ylideneacetyl-CoA → 2-(1,2-Epoxy-1,2-dihydrophenyl)acetyl-CoA in the cytosol. 2-(1,2-Epoxy-1,2-Dihydrophenyl)Acetyl-Coa Isomerase (EC 5.3.3.18), encoded by aalg:AREALGSMS7_02917.
- L-Glutamate + Phenylpyruvate ⇌ 2-Oxoglutarate + L-Phenylalanine in the cytosol. Phenylalanine Transaminase (EC 2.6.1.1, 2.6.1.5, 2.6.1.57), encoded by bhe:BH11640.
- 2-Hydroxy-6-ketononatrienedioate + H2O → H+ + Fumarate + Oxopent-4-enoate in the cytosol. 2-hydroxy-6-ketononotrienedioate hydrolase (EC 3.7.1.-, 3.7.1.14), encoded by psuu:Psuf_074270.
- Oxopent-4-enoate + H2O ⇌ 4-Hydroxy-2-oxovalerate in the cytosol. 2-oxopent-4-enoate hydratase (EC 4.2.1.80), encoded by ebw:BWG_0239.
- Pyruvate + Acetaldehyde ⇌ 4-Hydroxy-2-oxovalerate in the cytosol. 4-Hydroxy-2-Oxopentanoate Pyruvate-Lyase (Acetaldehyde-Forming) (EC 4.1.3.39), encoded by xho:A9255_07220.
- 2-Hydroxy-6-oxonona-2,4-diene-1,9-dioate + H2O → Succinate + H+ + Oxopent-4-enoate in the cytosol. 2-Hydroxy-6-Oxonona-2,4-Diene-1,9-Dioate Succinylhydrolase (EC 3.7.1.-, 3.7.1.14), encoded by psuu:Psuf_074270.
- 2-Phenylacetamide + H2O + H+ ⇌ NH3 + PACT in the cytosol. 2-phenylacetamide amidohydrolase (EC 3.5.1.4), encoded by lagg:B0E33_10030 or vei:Veis_0353.
- PACT + ATP + CoA → PPi + AMP + 2 H+ + Phenylacetyl-CoA in the cytosol. Phenylacetate-Coa Ligase (EC 6.2.1.30), encoded by dwd:DSCW_47150 or dba:Dbac_1405.
- Phenylacetyl-CoA + NADPH + O2 + H+ → H2O + NADP + 2-(1,2-Epoxy-1,2-dihydrophenyl)acetyl-CoA in the cytosol. Phenylacetyl-Coa:Oxygen Oxidoreductase (1,2-Epoxidizing) (EC 1.14.13.149), encoded by keb:GXN75_05585.